# Cardiolipin Biosynthesis CL(a-13:0/i-24:0/i-22:0/18:2(9Z,11Z)) (SMP0049087, PW049995)

Organism: Homo sapiens
Category: Disease

## Description
Cardiolipin (CL) is an important component of the inner mitochondrial membrane where it constitutes about 20% of the total lipid composition. It is essential for the optimal function of numerous enzymes that are involved in mitochondrial energy metabolism. (Wikipedia) Cardiolipin biosynthesis occurs mainly in the mitochondria, but there also exists an alternative synthesis route for CDP-diacylglycerol that takes place in the endoplasmic reticulum. This second route may supplement this pathway. All membrane-localized enzymes are coloured dark green in the image. First, dihydroxyacetone phosphate (or glycerone phosphate) from glycolysis is used by the cytosolic enzyme glycerol-3-phosphate dehydrogenase [NAD(+)] to synthesize sn-glycerol 3-phosphate. Second, the mitochondrial outer membrane enzyme glycerol-3-phosphate acyltransferase esterifies an acyl-group to the sn-1 position of sn-glycerol 3-phosphate to form 1-acyl-sn-glycerol 3-phosphate (lysophosphatidic acid or LPA). Third, the enzyme 1-acyl-sn-glycerol-3-phosphate acyltransferase converts LPA into phosphatidic acid (PA or 1,2-diacyl-sn-glycerol 3-phosphate) by esterifying an acyl-group to the sn-2 position of the glycerol backbone. PA is then transferred to the inner mitochondrial membrane to continue cardiolipin synthesis. Fourth, magnesium-dependent phosphatidate cytidylyltransferase catalyzes the conversion of PA into CDP-diacylglycerol. Fifth, CDP-diacylglycerol--glycerol-3-phosphate 3-phosphatidyltransferase synthesizes phosphatidylglycerophosphate (PGP). Sixth, phosphatidylglycerophosphatase and protein-tyrosine phosphatase dephosphorylates PGP to form phosphatidylglycerol (PG). Last, cardiolipin synthase catalyzes the synthesis of cardiolipin by transferring a phosphatidyl group from a second CDP-diacylglycerol to PG. It requires a divalent metal cation cofactor. Newly synthesized cardiolipins undergo remodeling, a process carried out by the enzyme tafazzin. A mutated tafazzin gene disrupts this post-synthetic remodeling and causes Barth syndrome (BTHS), an X-linked human disease (PMID: 16973164). BTHS patients seem to lack acyl specificity and consequently, many potential cardiolipin species can exist (PMID: 16226238).

## Proteins
Phosphatidate cytidylyltransferase 2 (CDS2, O95674); Cardiolipin synthase (CRLS1, Q9UJA2); CDP-diacylglycerol--glycerol-3-phosphate 3-phosphatidyltransferase, mitochondrial (PGS1, Q32NB8); Glycerol-3-phosphate acyltransferase 1, mitochondrial (GPAM, Q9HCL2); Glycerol-3-phosphate dehydrogenase [NAD(+)], cytoplasmic (GPD1, P21695); Phosphatidylglycerophosphatase and protein-tyrosine phosphatase 1 (PTPMT1, Q8WUK0); 1-acyl-sn-glycerol-3-phosphate acyltransferase epsilon (AGPAT5, Q9NUQ2)

## Metabolites
Anteisotridecanoyl-CoA; CDP-DG(a-13:0/i-24:0); CDP-DG(i-22:0/18:2(9Z,11Z)); CL(a-13:0/i-24:0/i-22:0/18:2(9Z,11Z)); Coenzyme A; Cytidine monophosphate; Cytidine triphosphate; Dihydroxyacetone phosphate; Glycerol 3-phosphate; Hydrogen Ion; Isotetracosanoyl-CoA; LPA(a-13:0/0:0); NAD; NADH; PA(a-13:0/i-24:0); PG(a-13:0/i-24:0); PGP(a-13:0/i-24:0); Phosphate; Pyrophosphate; Water

## Reactions and transport
1. NADH + Dihydroxyacetone phosphate + Hydrogen Ion => NAD + Glycerol 3-phosphate; catalysed by Glycerol-3-phosphate dehydrogenase [NAD(+)], cytoplasmic (GPD1)
2. Anteisotridecanoyl-CoA + Glycerol 3-phosphate => Coenzyme A + LPA(a-13:0/0:0); catalysed by Glycerol-3-phosphate acyltransferase 1, mitochondrial (GPAM)
3. Isotetracosanoyl-CoA + LPA(a-13:0/0:0) => Coenzyme A + PA(a-13:0/i-24:0); catalysed by 1-acyl-sn-glycerol-3-phosphate acyltransferase epsilon (AGPAT5)
4. PA(a-13:0/i-24:0) + Cytidine triphosphate => CDP-DG(a-13:0/i-24:0) + Pyrophosphate; catalysed by Phosphatidate cytidylyltransferase 2 (CDS2); EC 2.7.7.41
5. CDP-DG(a-13:0/i-24:0) + Glycerol 3-phosphate => Cytidine monophosphate + PGP(a-13:0/i-24:0); catalysed by CDP-diacylglycerol--glycerol-3-phosphate 3-phosphatidyltransferase, mitochondrial (PGS1); EC 2.7.8.5
6. Water + PGP(a-13:0/i-24:0) => PG(a-13:0/i-24:0) + Phosphate; catalysed by Phosphatidylglycerophosphatase and protein-tyrosine phosphatase 1 (PTPMT1)
7. CDP-DG(i-22:0/18:2(9Z,11Z)) + PG(a-13:0/i-24:0) => Cytidine monophosphate + CL(a-13:0/i-24:0/i-22:0/18:2(9Z,11Z)); catalysed by Cardiolipin synthase (CRLS1)

## Linked pathways
Glycolysis via Dihydroxyacetone phosphate

## References
PMID 16678169, PMID 21173190, PMID 22409430, PMID 18238778, PMID 16460752, PMID 24549054, PMID 7772607, PMID 14702039, PMID 17974005